Cholesterol metabolism in Staphylococcus aureus subsp aureus CIG1612
Subsystem of AGORA2 Staphylococcus aureus subsp aureus CIG1612, a genome-scale metabolic model of Staphylococcus aureus subsp aureus CIG1612, version 2.01. It holds 6 reactions and 5 genes.

1. Dimethylallyltranstransferase, EC 2.5.1.1
   Dimethylallyl diphosphate + Isopentenyl diphosphate -> Geranyl diphosphate + Diphosphate  (cytosol)
   Genes: unknown gene and DH51_RS14855 and unknown genes
   Rhea 22411; KEGG R01658; MetaNetX MNXR97512

2. Geranyltranstransferase, EC 2.5.1.10
   Geranyl diphosphate + Isopentenyl diphosphate -> Farnesyl diphosphate + Diphosphate  (cytosol)
   Genes: unknown gene and DH51_RS14855 and unknown genes
   Rhea 19364; KEGG R02003; MetaNetX MNXR99634

3. farnesyl-diphosphate:farnesyl-diphosphate farnesyltransferase (4,4-diapophytoene forming)
   2 Farnesyl diphosphate -> Dehydrosqualene + 2 Diphosphate  (cytosol)
   Genes: DH51_RS05795
   MetaNetX MNXR67183

4. Farnesyltranstransferase, EC 2.5.1.29
   Farnesyl diphosphate + Isopentenyl diphosphate -> 2-trans,6-trans,10-trans-geranylgeranyl diphosphate(3-) + Diphosphate  (cytosol)
   Genes: DH51_RS14250 or DH51_RS14260
   MetaNetX MNXR55435

5. Farnesyltranstransferase (Trans, Trans, Cis-Geranylgeranyl Diphosphate-Generating), EC 2.5.1.-
   Farnesyl diphosphate + Isopentenyl diphosphate -> Diphosphate + trans,trans,cis-Geranylgeranyl diphosphate  (cytosol)
   Genes: DH51_RS13010
   MetaNetX MNXR99666

6. (R)-Mevalonate:NADP+ Oxidoreductase (Coa Acylating), EC 1.1.1.34
   CoA + (R)-mevalonate + 2 NADP+ <-> 2 H+ + Hydroxymethylglutaryl-CoA + 2 NADPH  (cytosol)
   MetaNetX MNXR2981